ecModel (Yeast-Species-GEMs, ec_yHMPu5000034710_Kluyveromyces_dobzhanskii_GEM): Steroid biosynthesis (part 2 of 2)
Organism: an organism that the file does not name
230 reactions and 21 genes.

reaction | equation | compartment | EC | gene rule | PMID
r_3281No2: TAG lipase (1-16:0, 2-18:1, 3-16:1), lipid particle (No2) | 0.00015579 prot_A0A0A8KYY9 [cytoplasm] + pmet_r_3281 [lipid particle] => H+ [lipid particle] + palmitoleate [lipid particle] + diglyceride (1-16:0, 2-18:1) [lipid particle] | several | - | A0A0A8KYY9_9SACH | -
r_3281No3: TAG lipase (1-16:0, 2-18:1, 3-16:1), lipid particle (No3) | 0.00015579 prot_A0A0A8KZ20 [cytoplasm] + pmet_r_3281 [lipid particle] => H+ [lipid particle] + palmitoleate [lipid particle] + diglyceride (1-16:0, 2-18:1) [lipid particle] | several | - | A0A0A8KZ20_9SACH | -
arm_r_3282: TAG lipase (1-16:0, 2-18:1, 3-18:0), lipid particle (arm) | triglyceride (1-16:0, 2-18:1, 3-18:0) + H2O => pmet_r_3282 | lipid particle | - | A0A0A8LAC7_9SACH or A0A0A8KYY9_9SACH or A0A0A8KZ20_9SACH | -
r_3282No1: TAG lipase (1-16:0, 2-18:1, 3-18:0), lipid particle (No1) | 0.00015579 prot_A0A0A8LAC7 [cytoplasm] + pmet_r_3282 [lipid particle] => H+ [lipid particle] + stearate [lipid particle] + diglyceride (1-16:0, 2-18:1) [lipid particle] | several | - | A0A0A8LAC7_9SACH | -
r_3282No2: TAG lipase (1-16:0, 2-18:1, 3-18:0), lipid particle (No2) | 0.00015579 prot_A0A0A8KYY9 [cytoplasm] + pmet_r_3282 [lipid particle] => H+ [lipid particle] + stearate [lipid particle] + diglyceride (1-16:0, 2-18:1) [lipid particle] | several | - | A0A0A8KYY9_9SACH | -
r_3282No3: TAG lipase (1-16:0, 2-18:1, 3-18:0), lipid particle (No3) | 0.00015579 prot_A0A0A8KZ20 [cytoplasm] + pmet_r_3282 [lipid particle] => H+ [lipid particle] + stearate [lipid particle] + diglyceride (1-16:0, 2-18:1) [lipid particle] | several | - | A0A0A8KZ20_9SACH | -
arm_r_3283: TAG lipase (1-16:0, 2-18:1, 3-18:1), lipid particle (arm) | triglyceride (1-16:0, 2-18:1, 3-18:1) + H2O => pmet_r_3283 | lipid particle | - | A0A0A8LAC7_9SACH or A0A0A8KYY9_9SACH or A0A0A8KZ20_9SACH | -
r_3283No1: TAG lipase (1-16:0, 2-18:1, 3-18:1), lipid particle (No1) | 0.00015579 prot_A0A0A8LAC7 [cytoplasm] + pmet_r_3283 [lipid particle] => H+ [lipid particle] + oleate [lipid particle] + diglyceride (1-16:0, 2-18:1) [lipid particle] | several | - | A0A0A8LAC7_9SACH | -
r_3283No2: TAG lipase (1-16:0, 2-18:1, 3-18:1), lipid particle (No2) | 0.00015579 prot_A0A0A8KYY9 [cytoplasm] + pmet_r_3283 [lipid particle] => H+ [lipid particle] + oleate [lipid particle] + diglyceride (1-16:0, 2-18:1) [lipid particle] | several | - | A0A0A8KYY9_9SACH | -
r_3283No3: TAG lipase (1-16:0, 2-18:1, 3-18:1), lipid particle (No3) | 0.00015579 prot_A0A0A8KZ20 [cytoplasm] + pmet_r_3283 [lipid particle] => H+ [lipid particle] + oleate [lipid particle] + diglyceride (1-16:0, 2-18:1) [lipid particle] | several | - | A0A0A8KZ20_9SACH | -
arm_r_3284: TAG lipase (1-16:1, 2-18:1, 3-16:0), lipid particle (arm) | triglyceride (1-16:1, 2-18:1, 3-16:0) + H2O => pmet_r_3284 | lipid particle | - | A0A0A8LAC7_9SACH or A0A0A8KYY9_9SACH or A0A0A8KZ20_9SACH | -
r_3284No1: TAG lipase (1-16:1, 2-18:1, 3-16:0), lipid particle (No1) | 0.00015579 prot_A0A0A8LAC7 [cytoplasm] + pmet_r_3284 [lipid particle] => H+ [lipid particle] + palmitate [lipid particle] + diglyceride (1-16:1, 2-18:1) [lipid particle] | several | - | A0A0A8LAC7_9SACH | -
r_3284No2: TAG lipase (1-16:1, 2-18:1, 3-16:0), lipid particle (No2) | 0.00015579 prot_A0A0A8KYY9 [cytoplasm] + pmet_r_3284 [lipid particle] => H+ [lipid particle] + palmitate [lipid particle] + diglyceride (1-16:1, 2-18:1) [lipid particle] | several | - | A0A0A8KYY9_9SACH | -
r_3284No3: TAG lipase (1-16:1, 2-18:1, 3-16:0), lipid particle (No3) | 0.00015579 prot_A0A0A8KZ20 [cytoplasm] + pmet_r_3284 [lipid particle] => H+ [lipid particle] + palmitate [lipid particle] + diglyceride (1-16:1, 2-18:1) [lipid particle] | several | - | A0A0A8KZ20_9SACH | -
arm_r_3285: TAG lipase (1-16:1, 2-18:1, 3-16:1), lipid particle (arm) | triglyceride (1-16:1, 2-18:1, 3-16:1) + H2O => pmet_r_3285 | lipid particle | - | A0A0A8LAC7_9SACH or A0A0A8KYY9_9SACH or A0A0A8KZ20_9SACH | -
r_3285No1: TAG lipase (1-16:1, 2-18:1, 3-16:1), lipid particle (No1) | 0.00015579 prot_A0A0A8LAC7 [cytoplasm] + pmet_r_3285 [lipid particle] => H+ [lipid particle] + palmitoleate [lipid particle] + diglyceride (1-16:1, 2-18:1) [lipid particle] | several | - | A0A0A8LAC7_9SACH | -
r_3285No2: TAG lipase (1-16:1, 2-18:1, 3-16:1), lipid particle (No2) | 0.00015579 prot_A0A0A8KYY9 [cytoplasm] + pmet_r_3285 [lipid particle] => H+ [lipid particle] + palmitoleate [lipid particle] + diglyceride (1-16:1, 2-18:1) [lipid particle] | several | - | A0A0A8KYY9_9SACH | -
r_3285No3: TAG lipase (1-16:1, 2-18:1, 3-16:1), lipid particle (No3) | 0.00015579 prot_A0A0A8KZ20 [cytoplasm] + pmet_r_3285 [lipid particle] => H+ [lipid particle] + palmitoleate [lipid particle] + diglyceride (1-16:1, 2-18:1) [lipid particle] | several | - | A0A0A8KZ20_9SACH | -
arm_r_3286: TAG lipase (1-16:1, 2-18:1, 3-18:0), lipid particle (arm) | triglyceride (1-16:1, 2-18:1, 3-18:0) + H2O => pmet_r_3286 | lipid particle | - | A0A0A8LAC7_9SACH or A0A0A8KYY9_9SACH or A0A0A8KZ20_9SACH | -
r_3286No1: TAG lipase (1-16:1, 2-18:1, 3-18:0), lipid particle (No1) | 0.00015579 prot_A0A0A8LAC7 [cytoplasm] + pmet_r_3286 [lipid particle] => H+ [lipid particle] + stearate [lipid particle] + diglyceride (1-16:1, 2-18:1) [lipid particle] | several | - | A0A0A8LAC7_9SACH | -
r_3286No2: TAG lipase (1-16:1, 2-18:1, 3-18:0), lipid particle (No2) | 0.00015579 prot_A0A0A8KYY9 [cytoplasm] + pmet_r_3286 [lipid particle] => H+ [lipid particle] + stearate [lipid particle] + diglyceride (1-16:1, 2-18:1) [lipid particle] | several | - | A0A0A8KYY9_9SACH | -
r_3286No3: TAG lipase (1-16:1, 2-18:1, 3-18:0), lipid particle (No3) | 0.00015579 prot_A0A0A8KZ20 [cytoplasm] + pmet_r_3286 [lipid particle] => H+ [lipid particle] + stearate [lipid particle] + diglyceride (1-16:1, 2-18:1) [lipid particle] | several | - | A0A0A8KZ20_9SACH | -
arm_r_3287: TAG lipase (1-16:1, 2-18:1, 3-18:1), lipid particle (arm) | triglyceride (1-16:1, 2-18:1, 3-18:1) + H2O => pmet_r_3287 | lipid particle | - | A0A0A8LAC7_9SACH or A0A0A8KYY9_9SACH or A0A0A8KZ20_9SACH | -
r_3287No1: TAG lipase (1-16:1, 2-18:1, 3-18:1), lipid particle (No1) | 0.00015579 prot_A0A0A8LAC7 [cytoplasm] + pmet_r_3287 [lipid particle] => H+ [lipid particle] + oleate [lipid particle] + diglyceride (1-16:1, 2-18:1) [lipid particle] | several | - | A0A0A8LAC7_9SACH | -
r_3287No2: TAG lipase (1-16:1, 2-18:1, 3-18:1), lipid particle (No2) | 0.00015579 prot_A0A0A8KYY9 [cytoplasm] + pmet_r_3287 [lipid particle] => H+ [lipid particle] + oleate [lipid particle] + diglyceride (1-16:1, 2-18:1) [lipid particle] | several | - | A0A0A8KYY9_9SACH | -
r_3287No3: TAG lipase (1-16:1, 2-18:1, 3-18:1), lipid particle (No3) | 0.00015579 prot_A0A0A8KZ20 [cytoplasm] + pmet_r_3287 [lipid particle] => H+ [lipid particle] + oleate [lipid particle] + diglyceride (1-16:1, 2-18:1) [lipid particle] | several | - | A0A0A8KZ20_9SACH | -
arm_r_3288: TAG lipase (1-18:0, 2-18:1, 3-16:0), lipid particle (arm) | triglyceride (1-18:0, 2-18:1, 3-16:0) + H2O => pmet_r_3288 | lipid particle | - | A0A0A8LAC7_9SACH or A0A0A8KYY9_9SACH or A0A0A8KZ20_9SACH | -
r_3288No1: TAG lipase (1-18:0, 2-18:1, 3-16:0), lipid particle (No1) | 0.00015579 prot_A0A0A8LAC7 [cytoplasm] + pmet_r_3288 [lipid particle] => H+ [lipid particle] + palmitate [lipid particle] + diglyceride (1-18:0, 2-18:1) [lipid particle] | several | - | A0A0A8LAC7_9SACH | -
r_3288No2: TAG lipase (1-18:0, 2-18:1, 3-16:0), lipid particle (No2) | 0.00015579 prot_A0A0A8KYY9 [cytoplasm] + pmet_r_3288 [lipid particle] => H+ [lipid particle] + palmitate [lipid particle] + diglyceride (1-18:0, 2-18:1) [lipid particle] | several | - | A0A0A8KYY9_9SACH | -
r_3288No3: TAG lipase (1-18:0, 2-18:1, 3-16:0), lipid particle (No3) | 0.00015579 prot_A0A0A8KZ20 [cytoplasm] + pmet_r_3288 [lipid particle] => H+ [lipid particle] + palmitate [lipid particle] + diglyceride (1-18:0, 2-18:1) [lipid particle] | several | - | A0A0A8KZ20_9SACH | -
arm_r_3289: TAG lipase (1-18:0, 2-18:1, 3-16:1), lipid particle (arm) | triglyceride (1-18:0, 2-18:1, 3-16:1) + H2O => pmet_r_3289 | lipid particle | - | A0A0A8LAC7_9SACH or A0A0A8KYY9_9SACH or A0A0A8KZ20_9SACH | -
r_3289No1: TAG lipase (1-18:0, 2-18:1, 3-16:1), lipid particle (No1) | 0.00015579 prot_A0A0A8LAC7 [cytoplasm] + pmet_r_3289 [lipid particle] => H+ [lipid particle] + palmitoleate [lipid particle] + diglyceride (1-18:0, 2-18:1) [lipid particle] | several | - | A0A0A8LAC7_9SACH | -
r_3289No2: TAG lipase (1-18:0, 2-18:1, 3-16:1), lipid particle (No2) | 0.00015579 prot_A0A0A8KYY9 [cytoplasm] + pmet_r_3289 [lipid particle] => H+ [lipid particle] + palmitoleate [lipid particle] + diglyceride (1-18:0, 2-18:1) [lipid particle] | several | - | A0A0A8KYY9_9SACH | -
r_3289No3: TAG lipase (1-18:0, 2-18:1, 3-16:1), lipid particle (No3) | 0.00015579 prot_A0A0A8KZ20 [cytoplasm] + pmet_r_3289 [lipid particle] => H+ [lipid particle] + palmitoleate [lipid particle] + diglyceride (1-18:0, 2-18:1) [lipid particle] | several | - | A0A0A8KZ20_9SACH | -
arm_r_3290: TAG lipase (1-18:0, 2-18:1, 3-18:0), lipid particle (arm) | triglyceride (1-18:0, 2-18:1, 3-18:0) + H2O => pmet_r_3290 | lipid particle | - | A0A0A8LAC7_9SACH or A0A0A8KYY9_9SACH or A0A0A8KZ20_9SACH | -
r_3290No1: TAG lipase (1-18:0, 2-18:1, 3-18:0), lipid particle (No1) | 0.00015579 prot_A0A0A8LAC7 [cytoplasm] + pmet_r_3290 [lipid particle] => H+ [lipid particle] + stearate [lipid particle] + diglyceride (1-18:0, 2-18:1) [lipid particle] | several | - | A0A0A8LAC7_9SACH | -
r_3290No2: TAG lipase (1-18:0, 2-18:1, 3-18:0), lipid particle (No2) | 0.00015579 prot_A0A0A8KYY9 [cytoplasm] + pmet_r_3290 [lipid particle] => H+ [lipid particle] + stearate [lipid particle] + diglyceride (1-18:0, 2-18:1) [lipid particle] | several | - | A0A0A8KYY9_9SACH | -
r_3290No3: TAG lipase (1-18:0, 2-18:1, 3-18:0), lipid particle (No3) | 0.00015579 prot_A0A0A8KZ20 [cytoplasm] + pmet_r_3290 [lipid particle] => H+ [lipid particle] + stearate [lipid particle] + diglyceride (1-18:0, 2-18:1) [lipid particle] | several | - | A0A0A8KZ20_9SACH | -
arm_r_3291: TAG lipase (1-18:0, 2-18:1, 3-18:1), lipid particle (arm) | triglyceride (1-18:0, 2-18:1, 3-18:1) + H2O => pmet_r_3291 | lipid particle | - | A0A0A8LAC7_9SACH or A0A0A8KYY9_9SACH or A0A0A8KZ20_9SACH | -
r_3291No1: TAG lipase (1-18:0, 2-18:1, 3-18:1), lipid particle (No1) | 0.00015579 prot_A0A0A8LAC7 [cytoplasm] + pmet_r_3291 [lipid particle] => H+ [lipid particle] + oleate [lipid particle] + diglyceride (1-18:0, 2-18:1) [lipid particle] | several | - | A0A0A8LAC7_9SACH | -
r_3291No2: TAG lipase (1-18:0, 2-18:1, 3-18:1), lipid particle (No2) | 0.00015579 prot_A0A0A8KYY9 [cytoplasm] + pmet_r_3291 [lipid particle] => H+ [lipid particle] + oleate [lipid particle] + diglyceride (1-18:0, 2-18:1) [lipid particle] | several | - | A0A0A8KYY9_9SACH | -
r_3291No3: TAG lipase (1-18:0, 2-18:1, 3-18:1), lipid particle (No3) | 0.00015579 prot_A0A0A8KZ20 [cytoplasm] + pmet_r_3291 [lipid particle] => H+ [lipid particle] + oleate [lipid particle] + diglyceride (1-18:0, 2-18:1) [lipid particle] | several | - | A0A0A8KZ20_9SACH | -
arm_r_3292: TAG lipase (1-18:1, 2-18:1, 3-16:0), lipid particle (arm) | triglyceride (1-18:1, 2-18:1, 3-16:0) + H2O => pmet_r_3292 | lipid particle | - | A0A0A8LAC7_9SACH or A0A0A8KYY9_9SACH or A0A0A8KZ20_9SACH | -
r_3292No1: TAG lipase (1-18:1, 2-18:1, 3-16:0), lipid particle (No1) | 0.00015579 prot_A0A0A8LAC7 [cytoplasm] + pmet_r_3292 [lipid particle] => H+ [lipid particle] + palmitate [lipid particle] + diglyceride (1-18:1, 2-18:1) [lipid particle] | several | - | A0A0A8LAC7_9SACH | -
r_3292No2: TAG lipase (1-18:1, 2-18:1, 3-16:0), lipid particle (No2) | 0.00015579 prot_A0A0A8KYY9 [cytoplasm] + pmet_r_3292 [lipid particle] => H+ [lipid particle] + palmitate [lipid particle] + diglyceride (1-18:1, 2-18:1) [lipid particle] | several | - | A0A0A8KYY9_9SACH | -
r_3292No3: TAG lipase (1-18:1, 2-18:1, 3-16:0), lipid particle (No3) | 0.00015579 prot_A0A0A8KZ20 [cytoplasm] + pmet_r_3292 [lipid particle] => H+ [lipid particle] + palmitate [lipid particle] + diglyceride (1-18:1, 2-18:1) [lipid particle] | several | - | A0A0A8KZ20_9SACH | -
arm_r_3293: TAG lipase (1-18:1, 2-18:1, 3-16:1), lipid particle (arm) | triglyceride (1-18:1, 2-18:1, 3-16:1) + H2O => pmet_r_3293 | lipid particle | - | A0A0A8LAC7_9SACH or A0A0A8KYY9_9SACH or A0A0A8KZ20_9SACH | -
r_3293No1: TAG lipase (1-18:1, 2-18:1, 3-16:1), lipid particle (No1) | 0.00015579 prot_A0A0A8LAC7 [cytoplasm] + pmet_r_3293 [lipid particle] => H+ [lipid particle] + palmitoleate [lipid particle] + diglyceride (1-18:1, 2-18:1) [lipid particle] | several | - | A0A0A8LAC7_9SACH | -
r_3293No2: TAG lipase (1-18:1, 2-18:1, 3-16:1), lipid particle (No2) | 0.00015579 prot_A0A0A8KYY9 [cytoplasm] + pmet_r_3293 [lipid particle] => H+ [lipid particle] + palmitoleate [lipid particle] + diglyceride (1-18:1, 2-18:1) [lipid particle] | several | - | A0A0A8KYY9_9SACH | -
r_3293No3: TAG lipase (1-18:1, 2-18:1, 3-16:1), lipid particle (No3) | 0.00015579 prot_A0A0A8KZ20 [cytoplasm] + pmet_r_3293 [lipid particle] => H+ [lipid particle] + palmitoleate [lipid particle] + diglyceride (1-18:1, 2-18:1) [lipid particle] | several | - | A0A0A8KZ20_9SACH | -
arm_r_3294: TAG lipase (1-18:1, 2-18:1, 3-18:0), lipid particle (arm) | triglyceride (1-18:1, 2-18:1, 3-18:0) + H2O => pmet_r_3294 | lipid particle | - | A0A0A8LAC7_9SACH or A0A0A8KYY9_9SACH or A0A0A8KZ20_9SACH | -
r_3294No1: TAG lipase (1-18:1, 2-18:1, 3-18:0), lipid particle (No1) | 0.00015579 prot_A0A0A8LAC7 [cytoplasm] + pmet_r_3294 [lipid particle] => H+ [lipid particle] + stearate [lipid particle] + diglyceride (1-18:1, 2-18:1) [lipid particle] | several | - | A0A0A8LAC7_9SACH | -
r_3294No2: TAG lipase (1-18:1, 2-18:1, 3-18:0), lipid particle (No2) | 0.00015579 prot_A0A0A8KYY9 [cytoplasm] + pmet_r_3294 [lipid particle] => H+ [lipid particle] + stearate [lipid particle] + diglyceride (1-18:1, 2-18:1) [lipid particle] | several | - | A0A0A8KYY9_9SACH | -
r_3294No3: TAG lipase (1-18:1, 2-18:1, 3-18:0), lipid particle (No3) | 0.00015579 prot_A0A0A8KZ20 [cytoplasm] + pmet_r_3294 [lipid particle] => H+ [lipid particle] + stearate [lipid particle] + diglyceride (1-18:1, 2-18:1) [lipid particle] | several | - | A0A0A8KZ20_9SACH | -
arm_r_3295: TAG lipase (1-18:1, 2-18:1, 3-18:1), lipid particle (arm) | triglyceride (1-18:1, 2-18:1, 3-18:1) + H2O => pmet_r_3295 | lipid particle | - | A0A0A8LAC7_9SACH or A0A0A8KYY9_9SACH or A0A0A8KZ20_9SACH | -
r_3295No1: TAG lipase (1-18:1, 2-18:1, 3-18:1), lipid particle (No1) | 0.00015579 prot_A0A0A8LAC7 [cytoplasm] + pmet_r_3295 [lipid particle] => H+ [lipid particle] + oleate [lipid particle] + diglyceride (1-18:1, 2-18:1) [lipid particle] | several | - | A0A0A8LAC7_9SACH | -
r_3295No2: TAG lipase (1-18:1, 2-18:1, 3-18:1), lipid particle (No2) | 0.00015579 prot_A0A0A8KYY9 [cytoplasm] + pmet_r_3295 [lipid particle] => H+ [lipid particle] + oleate [lipid particle] + diglyceride (1-18:1, 2-18:1) [lipid particle] | several | - | A0A0A8KYY9_9SACH | -
r_3295No3: TAG lipase (1-18:1, 2-18:1, 3-18:1), lipid particle (No3) | 0.00015579 prot_A0A0A8KZ20 [cytoplasm] + pmet_r_3295 [lipid particle] => H+ [lipid particle] + oleate [lipid particle] + diglyceride (1-18:1, 2-18:1) [lipid particle] | several | - | A0A0A8KZ20_9SACH | -
r_3316No1: PC phospholipase A2 (1-16:0, 2-16:1), lipid particle (No1) | H2O [lipid particle] + phosphatidylcholine (1-16:0, 2-16:1) [lipid particle] + 0.00015579 prot_A0A0A8KYY9 [cytoplasm] => H+ [lipid particle] + palmitoleate [lipid particle] + 1-acylglycerophosphocholine (16:0) [lipid particle] | several | - | A0A0A8KYY9_9SACH | -
r_3317No1: PC phospholipase A2 (1-16:1, 2-16:1), lipid particle (No1) | H2O [lipid particle] + phosphatidylcholine (1-16:1, 2-16:1) [lipid particle] + 0.00015579 prot_A0A0A8KYY9 [cytoplasm] => H+ [lipid particle] + palmitoleate [lipid particle] + 1-acylglycerophosphocholine (16:1) [lipid particle] | several | - | A0A0A8KYY9_9SACH | -
r_3318No1: PC phospholipase A2 (1-18:0, 2-16:1), lipid particle (No1) | H2O [lipid particle] + phosphatidylcholine (1-18:0, 2-16:1) [lipid particle] + 0.00015579 prot_A0A0A8KYY9 [cytoplasm] => H+ [lipid particle] + palmitoleate [lipid particle] + 1-acylglycerophosphocholine (18:0) [lipid particle] | several | - | A0A0A8KYY9_9SACH | -
r_3319No1: PC phospholipase A2 (1-18:1, 2-16:1), lipid particle (No1) | H2O [lipid particle] + phosphatidylcholine (1-18:1, 2-16:1) [lipid particle] + 0.00015579 prot_A0A0A8KYY9 [cytoplasm] => H+ [lipid particle] + palmitoleate [lipid particle] + 1-acylglycerophosphocholine (18:1) [lipid particle] | several | - | A0A0A8KYY9_9SACH | -
r_3320No1: PC phospholipase A2 (1-16:0, 2-18:1), lipid particle (No1) | H2O [lipid particle] + phosphatidylcholine (1-16:0, 2-18:1) [lipid particle] + 0.00015579 prot_A0A0A8KYY9 [cytoplasm] => H+ [lipid particle] + oleate [lipid particle] + 1-acylglycerophosphocholine (16:0) [lipid particle] | several | - | A0A0A8KYY9_9SACH | -
r_3321No1: PC phospholipase A2 (1-16:1, 2-18:1), lipid particle (No1) | H2O [lipid particle] + phosphatidylcholine (1-16:1, 2-18:1) [lipid particle] + 0.00015579 prot_A0A0A8KYY9 [cytoplasm] => H+ [lipid particle] + oleate [lipid particle] + 1-acylglycerophosphocholine (16:1) [lipid particle] | several | - | A0A0A8KYY9_9SACH | -
r_3322No1: PC phospholipase A2 (1-18:0, 2-18:1), lipid particle (No1) | H2O [lipid particle] + phosphatidylcholine (1-18:0, 2-18:1) [lipid particle] + 0.00015579 prot_A0A0A8KYY9 [cytoplasm] => H+ [lipid particle] + oleate [lipid particle] + 1-acylglycerophosphocholine (18:0) [lipid particle] | several | - | A0A0A8KYY9_9SACH | -
r_3323No1: PC phospholipase A2 (1-18:1, 2-18:1), lipid particle (No1) | H2O [lipid particle] + phosphatidylcholine (1-18:1, 2-18:1) [lipid particle] + 0.00015579 prot_A0A0A8KYY9 [cytoplasm] => H+ [lipid particle] + oleate [lipid particle] + 1-acylglycerophosphocholine (18:1) [lipid particle] | several | - | A0A0A8KYY9_9SACH | -
r_3324No1: PE phospholipase A2 (1-16:0, 2-16:1), lipid particle (No1) | H2O [lipid particle] + phosphatidylethanolamine (1-16:0, 2-16:1) [lipid particle] + 0.00015579 prot_A0A0A8KYY9 [cytoplasm] => H+ [lipid particle] + palmitoleate [lipid particle] + 1-acylglycerophosphoethanolamine (16:0) [lipid particle] | several | - | A0A0A8KYY9_9SACH | -
r_3325No1: PE phospholipase A2 (1-16:1, 2-16:1), lipid particle (No1) | H2O [lipid particle] + phosphatidylethanolamine (1-16:1, 2-16:1) [lipid particle] + 0.00015579 prot_A0A0A8KYY9 [cytoplasm] => H+ [lipid particle] + palmitoleate [lipid particle] + 1-acylglycerophosphoethanolamine (16:1) [lipid particle] | several | - | A0A0A8KYY9_9SACH | -
r_3326No1: PE phospholipase A2 (1-18:0, 2-16:1), lipid particle (No1) | H2O [lipid particle] + phosphatidylethanolamine (1-18:0, 2-16:1) [lipid particle] + 0.00015579 prot_A0A0A8KYY9 [cytoplasm] => H+ [lipid particle] + palmitoleate [lipid particle] + 1-acylglycerophosphoethanolamine (18:0) [lipid particle] | several | - | A0A0A8KYY9_9SACH | -
r_3327No1: PE phospholipase A2 (1-18:1, 2-16:1), lipid particle (No1) | H2O [lipid particle] + phosphatidylethanolamine (1-18:1, 2-16:1) [lipid particle] + 0.00015579 prot_A0A0A8KYY9 [cytoplasm] => H+ [lipid particle] + palmitoleate [lipid particle] + 1-acylglycerophosphoethanolamine (18:1) [lipid particle] | several | - | A0A0A8KYY9_9SACH | -
r_3328No1: PE phospholipase A2 (1-16:0, 2-18:1), lipid particle (No1) | H2O [lipid particle] + phosphatidylethanolamine (1-16:0, 2-18:1) [lipid particle] + 0.00015579 prot_A0A0A8KYY9 [cytoplasm] => H+ [lipid particle] + oleate [lipid particle] + 1-acylglycerophosphoethanolamine (16:0) [lipid particle] | several | - | A0A0A8KYY9_9SACH | -
r_3329No1: PE phospholipase A2 (1-16:1, 2-18:1), lipid particle (No1) | H2O [lipid particle] + phosphatidylethanolamine (1-16:1, 2-18:1) [lipid particle] + 0.00015579 prot_A0A0A8KYY9 [cytoplasm] => H+ [lipid particle] + oleate [lipid particle] + 1-acylglycerophosphoethanolamine (16:1) [lipid particle] | several | - | A0A0A8KYY9_9SACH | -
r_3330No1: PE phospholipase A2 (1-18:0, 2-18:1), lipid particle (No1) | H2O [lipid particle] + phosphatidylethanolamine (1-18:0, 2-18:1) [lipid particle] + 0.00015579 prot_A0A0A8KYY9 [cytoplasm] => H+ [lipid particle] + oleate [lipid particle] + 1-acylglycerophosphoethanolamine (18:0) [lipid particle] | several | - | A0A0A8KYY9_9SACH | -
r_3331No1: PE phospholipase A2 (1-18:1, 2-18:1), lipid particle (No1) | H2O [lipid particle] + phosphatidylethanolamine (1-18:1, 2-18:1) [lipid particle] + 0.00015579 prot_A0A0A8KYY9 [cytoplasm] => H+ [lipid particle] + oleate [lipid particle] + 1-acylglycerophosphoethanolamine (18:1) [lipid particle] | several | - | A0A0A8KYY9_9SACH | -
r_0126: acyl-CoA:sterol acyltransferase (oleoyl-CoA:episterol), ER membrane | oleoyl-CoA + episterol => coenzyme A + episteryl oleate | endoplasmic reticulum membrane | 2.3.1.26 | A0A0A8L4L3_9SACH | -
r_0126_REV: acyl-CoA:sterol acyltransferase (oleoyl-CoA:episterol), ER membrane (reversible) | coenzyme A + episteryl oleate => oleoyl-CoA + episterol | endoplasmic reticulum membrane | 2.3.1.26 | A0A0A8L4L3_9SACH | -
r_0127: acyl-CoA:sterol acyltransferase (oleoyl-CoA:ergosterol), ER membrane | oleoyl-CoA + ergosterol => coenzyme A + ergosteryl oleate | endoplasmic reticulum membrane | 2.3.1.26 | A0A0A8L4L3_9SACH | -
r_0127_REV: acyl-CoA:sterol acyltransferase (oleoyl-CoA:ergosterol), ER membrane (reversible) | coenzyme A + ergosteryl oleate => oleoyl-CoA + ergosterol | endoplasmic reticulum membrane | 2.3.1.26 | A0A0A8L4L3_9SACH | -
r_0128: acyl-CoA:sterol acyltransferase (oleoyl-CoA:fecosterol), ER membrane | oleoyl-CoA + fecosterol => coenzyme A + fecosteryl oleate | endoplasmic reticulum membrane | 2.3.1.26 | A0A0A8L4L3_9SACH | -
r_0128_REV: acyl-CoA:sterol acyltransferase (oleoyl-CoA:fecosterol), ER membrane (reversible) | coenzyme A + fecosteryl oleate => oleoyl-CoA + fecosterol | endoplasmic reticulum membrane | 2.3.1.26 | A0A0A8L4L3_9SACH | -
r_0129: acyl-CoA:sterol acyltransferase (oleoyl-CoA:lanosterol), ER membrane | oleoyl-CoA + lanosterol => coenzyme A + lanosteryl oleate | endoplasmic reticulum membrane | 2.3.1.26 | A0A0A8L4L3_9SACH | -
r_0129_REV: acyl-CoA:sterol acyltransferase (oleoyl-CoA:lanosterol), ER membrane (reversible) | coenzyme A + lanosteryl oleate => oleoyl-CoA + lanosterol | endoplasmic reticulum membrane | 2.3.1.26 | A0A0A8L4L3_9SACH | -
r_0130: acyl-CoA:sterol acyltransferase (oleoyl-CoA:zymosterol), ER membrane | oleoyl-CoA + zymosterol => coenzyme A + zymosteryl oleate | endoplasmic reticulum membrane | 2.3.1.26 | A0A0A8L4L3_9SACH | -
r_0130_REV: acyl-CoA:sterol acyltransferase (oleoyl-CoA:zymosterol), ER membrane (reversible) | coenzyme A + zymosteryl oleate => oleoyl-CoA + zymosterol | endoplasmic reticulum membrane | 2.3.1.26 | A0A0A8L4L3_9SACH | -
r_2392: diacylglycerol acyltransferase (1-16:0, 2-16:1, 3-18:1), ER membrane | oleoyl-CoA + diglyceride (1-16:0, 2-16:1) => coenzyme A + triglyceride (1-16:0, 2-16:1, 3-18:1) | endoplasmic reticulum membrane | 2.3.1.20, 2.3.1.22, 2.3.1.26 | A0A0A8L4L3_9SACH | -
r_2393: diacylglycerol acyltransferase (1-16:0, 2-18:1, 3-18:1), ER membrane | oleoyl-CoA + diglyceride (1-16:0, 2-18:1) => coenzyme A + triglyceride (1-16:0, 2-18:1, 3-18:1) | endoplasmic reticulum membrane | 2.3.1.20, 2.3.1.22, 2.3.1.26 | A0A0A8L4L3_9SACH | -
r_2394: diacylglycerol acyltransferase (1-16:1, 2-16:1, 3-18:1), ER membrane | oleoyl-CoA + diglyceride (1-16:1, 2-16:1) => coenzyme A + triglyceride (1-16:1, 2-16:1, 3-18:1) | endoplasmic reticulum membrane | 2.3.1.20, 2.3.1.22, 2.3.1.26 | A0A0A8L4L3_9SACH | -
r_2395: diacylglycerol acyltransferase (1-16:1, 2-18:1, 3-18:1), ER membrane | oleoyl-CoA + diglyceride (1-16:1, 2-18:1) => coenzyme A + triglyceride (1-16:1, 2-18:1, 3-18:1) | endoplasmic reticulum membrane | 2.3.1.20, 2.3.1.22, 2.3.1.26 | A0A0A8L4L3_9SACH | -
r_2396: diacylglycerol acyltransferase (1-18:0, 2-16:1, 3-18:1), ER membrane | oleoyl-CoA + diglyceride (1-18:0, 2-16:1) => coenzyme A + triglyceride (1-18:0, 2-16:1, 3-18:1) | endoplasmic reticulum membrane | 2.3.1.20, 2.3.1.22, 2.3.1.26 | A0A0A8L4L3_9SACH | -
r_2397: diacylglycerol acyltransferase (1-18:0, 2-18:1, 3-18:1), ER membrane | oleoyl-CoA + diglyceride (1-18:0, 2-18:1) => coenzyme A + triglyceride (1-18:0, 2-18:1, 3-18:1) | endoplasmic reticulum membrane | 2.3.1.20, 2.3.1.22, 2.3.1.26 | A0A0A8L4L3_9SACH | -
r_2398: diacylglycerol acyltransferase (1-18:1, 2-16:1, 3-18:1), ER membrane | oleoyl-CoA + diglyceride (1-18:1, 2-16:1) => coenzyme A + triglyceride (1-18:1, 2-16:1, 3-18:1) | endoplasmic reticulum membrane | 2.3.1.20, 2.3.1.22, 2.3.1.26 | A0A0A8L4L3_9SACH | -
r_2399: diacylglycerol acyltransferase (1-18:1, 2-18:1, 3-18:1), ER membrane | oleoyl-CoA + diglyceride (1-18:1, 2-18:1) => coenzyme A + triglyceride (1-18:1, 2-18:1, 3-18:1) | endoplasmic reticulum membrane | 2.3.1.20, 2.3.1.22, 2.3.1.26 | A0A0A8L4L3_9SACH | -
r_0135: acyl-CoA:sterol acyltransferase (palmitoleoyl-CoA:zymosterol), ER membrane | palmitoleoyl-CoA(4-) + zymosterol => coenzyme A + zymosteryl palmitoleate | endoplasmic reticulum membrane | 2.3.1.26 | A0A0A8L4L3_9SACH | -
r_0135_REV: acyl-CoA:sterol acyltransferase (palmitoleoyl-CoA:zymosterol), ER membrane (reversible) | coenzyme A + zymosteryl palmitoleate => palmitoleoyl-CoA(4-) + zymosterol | endoplasmic reticulum membrane | 2.3.1.26 | A0A0A8L4L3_9SACH | -
r_0131: acyl-CoA:sterol acyltransferase (palmitoleoyl-CoA:episterol), ER membrane | palmitoleoyl-CoA(4-) + episterol => coenzyme A + episteryl palmitoleate | endoplasmic reticulum membrane | 2.3.1.26 | A0A0A8L4L3_9SACH | -
r_0131_REV: acyl-CoA:sterol acyltransferase (palmitoleoyl-CoA:episterol), ER membrane (reversible) | coenzyme A + episteryl palmitoleate => palmitoleoyl-CoA(4-) + episterol | endoplasmic reticulum membrane | 2.3.1.26 | A0A0A8L4L3_9SACH | -
r_0132: acyl-CoA:sterol acyltransferase (palmitoleoyl-CoA:ergosterol), ER membrane | palmitoleoyl-CoA(4-) + ergosterol => coenzyme A + ergosteryl palmitoleate | endoplasmic reticulum membrane | 2.3.1.26 | A0A0A8L4L3_9SACH | -
r_0132_REV: acyl-CoA:sterol acyltransferase (palmitoleoyl-CoA:ergosterol), ER membrane (reversible) | coenzyme A + ergosteryl palmitoleate => palmitoleoyl-CoA(4-) + ergosterol | endoplasmic reticulum membrane | 2.3.1.26 | A0A0A8L4L3_9SACH | -
r_0133: acyl-CoA:sterol acyltransferase (palmitoleoyl-CoA:fecosterol), ER membrane | palmitoleoyl-CoA(4-) + fecosterol => coenzyme A + fecosteryl palmitoleate | endoplasmic reticulum membrane | 2.3.1.26 | A0A0A8L4L3_9SACH | -
r_0133_REV: acyl-CoA:sterol acyltransferase (palmitoleoyl-CoA:fecosterol), ER membrane (reversible) | coenzyme A + fecosteryl palmitoleate => palmitoleoyl-CoA(4-) + fecosterol | endoplasmic reticulum membrane | 2.3.1.26 | A0A0A8L4L3_9SACH | -
r_0134: acyl-CoA:sterol acyltransferase (palmitoleoyl-CoA:lanosterol), ER membrane | palmitoleoyl-CoA(4-) + lanosterol => coenzyme A + lanosteryl palmitoleate | endoplasmic reticulum membrane | 2.3.1.26 | A0A0A8L4L3_9SACH | -
r_0134_REV: acyl-CoA:sterol acyltransferase (palmitoleoyl-CoA:lanosterol), ER membrane (reversible) | coenzyme A + lanosteryl palmitoleate => palmitoleoyl-CoA(4-) + lanosterol | endoplasmic reticulum membrane | 2.3.1.26 | A0A0A8L4L3_9SACH | -
r_2376: diacylglycerol acyltransferase (1-16:0, 2-16:1, 3-16:1), ER membrane | palmitoleoyl-CoA(4-) + diglyceride (1-16:0, 2-16:1) => coenzyme A + triglyceride (1-16:0, 2-16:1, 3-16:1) | endoplasmic reticulum membrane | 2.3.1.20, 2.3.1.22, 2.3.1.26 | A0A0A8L4L3_9SACH | -
r_2377: diacylglycerol acyltransferase (1-16:0, 2-18:1, 3-16:1), ER membrane | palmitoleoyl-CoA(4-) + diglyceride (1-16:0, 2-18:1) => coenzyme A + triglyceride (1-16:0, 2-18:1, 3-16:1) | endoplasmic reticulum membrane | 2.3.1.20, 2.3.1.22, 2.3.1.26 | A0A0A8L4L3_9SACH | -
r_2378: diacylglycerol acyltransferase (1-16:1, 2-16:1, 3-16:1), ER membrane | palmitoleoyl-CoA(4-) + diglyceride (1-16:1, 2-16:1) => coenzyme A + triglyceride (1-16:1, 2-16:1, 3-16:1) | endoplasmic reticulum membrane | 2.3.1.20, 2.3.1.22, 2.3.1.26 | A0A0A8L4L3_9SACH | -
r_2379: diacylglycerol acyltransferase (1-16:1, 2-18:1, 3-16:1), ER membrane | palmitoleoyl-CoA(4-) + diglyceride (1-16:1, 2-18:1) => coenzyme A + triglyceride (1-16:1, 2-18:1, 3-16:1) | endoplasmic reticulum membrane | 2.3.1.20, 2.3.1.22, 2.3.1.26 | A0A0A8L4L3_9SACH | -
r_2380: diacylglycerol acyltransferase (1-18:0, 2-16:1, 3-16:1), ER membrane | palmitoleoyl-CoA(4-) + diglyceride (1-18:0, 2-16:1) => coenzyme A + triglyceride (1-18:0, 2-16:1, 3-16:1) | endoplasmic reticulum membrane | 2.3.1.20, 2.3.1.22, 2.3.1.26 | A0A0A8L4L3_9SACH | -
r_2381: diacylglycerol acyltransferase (1-18:0, 2-18:1, 3-16:1), ER membrane | palmitoleoyl-CoA(4-) + diglyceride (1-18:0, 2-18:1) => coenzyme A + triglyceride (1-18:0, 2-18:1, 3-16:1) | endoplasmic reticulum membrane | 2.3.1.20, 2.3.1.22, 2.3.1.26 | A0A0A8L4L3_9SACH | -
r_2382: diacylglycerol acyltransferase (1-18:1, 2-16:1, 3-16:1), ER membrane | palmitoleoyl-CoA(4-) + diglyceride (1-18:1, 2-16:1) => coenzyme A + triglyceride (1-18:1, 2-16:1, 3-16:1) | endoplasmic reticulum membrane | 2.3.1.20, 2.3.1.22, 2.3.1.26 | A0A0A8L4L3_9SACH | -
r_2383: diacylglycerol acyltransferase (1-18:1, 2-18:1, 3-16:1), ER membrane | palmitoleoyl-CoA(4-) + diglyceride (1-18:1, 2-18:1) => coenzyme A + triglyceride (1-18:1, 2-18:1, 3-16:1) | endoplasmic reticulum membrane | 2.3.1.20, 2.3.1.22, 2.3.1.26 | A0A0A8L4L3_9SACH | -